One subsystem of Path2Models BMID000000141908, a genome-scale metabolic model of Dickeya dadantii (strain 3937): 3 reactions and 1 gene.
The model assigns no subsystems; reactions are grouped by the KEGG pathway of their KEGG reaction, so a group may be only a fragment of its pathway. Arrows are two-way because the pipeline did not curate directions.

reaction | equation | compartment | EC | gene rule | PMID
dihydroclavaminate,2-oxoglutarate:oxygen oxidoreductase (desaturating) | CO(2) + H2O + clavaminic acid zwitterion + succinate(2-) <-> dihydroclavaminic acid zwitterion + 2-oxoglutarate + dioxygen | intracellular | 1.14.11.21 | MetaCyc_GHFQ_2615_MONOMER | -
proclavaminate,2-oxoglutarate:oxygen oxidoreductase (cyclyzing) | CO(2) + dihydroclavaminic acid zwitterion + H2O + succinate(2-) <-> proclavaminic acid zwitterion + 2-oxoglutarate + dioxygen | intracellular | 1.14.11.21 | MetaCyc_GHFQ_2615_MONOMER | -
deoxyamidinoproclavaminate,2-oxoglutarate:oxygen oxidoreductase (3-hydroxylating) | CO(2) + amidinoproclavaminic acid zwitterion + succinate(2-) <-> deoxyamidinoproclavaminic acid zwitterion + 2-oxoglutarate + dioxygen | intracellular | 1.14.11.21 | MetaCyc_GHFQ_2615_MONOMER | -

Subsystem: Clavulanic acid biosynthesis